ureacycle in an organism or community that the file does not name
Subsystem of PlantCoreMetabolism v2.0.0 (ljs1002/A-role-for-fermentation-in-aerobic-conditions-as-revealed-by-computational-analysis), a genome-scale metabolic model of an organism or community that the file does not name. It holds 5 reactions.

1. RXN-13202:carbamoyl-phosphate synthetase I, EC 6.3.4.16
   NH3 + 1.8 ATP + CARBON-DIOXIDE + 0.2 aATP + H2O -> 0.4 aADP + 2.8 H+ + 1.6 ADP + CARBAMOYL-P + Pi  (plastid)

2. ORNCARBAMTRANSFER-RXN:Ornithine carbamoyltransferase, EC 2.1.3.3
   L-ORNITHINE + CARBAMOYL-P <-> H+ + L-CITRULLINE + Pi  (plastid)

3. ARGSUCCINSYN-RXN:argininosuccinate synthetase, EC 6.3.4.5
   0.9 ATP + 0.1 aATP + L-ASPARTATE + L-CITRULLINE -> 1.55 H+ + AMP + 0.45 bPPI + L-ARGININO-SUCCINATE + 0.55 PPi  (plastid)

4. ARGSUCCINLYA-RXN:Argininosuccinate lyase, EC 4.3.2.1
   L-ARGININO-SUCCINATE -> 0.07 ARG + 0.93 L-Arginine + Fumarate + 0.07 H+  (plastid)

5. ARGINASE-RXN:Arginase, EC 3.5.3.1
   L-Arginine + H2O -> L-ORNITHINE + Urea  (mitochondrion)